521097.5 (emmamglass/Bacterial_Pathogens_GENRE_Database): Lysine biosynthesis
Organism: Capnocytophaga ochracea DSM 7271
9 reactions and 12 genes.
The model file names no subsystems; reactions are grouped by the subsystem or pathway that their identifiers have in BiGG, VMH, KEGG or MetaCyc, so a group may be only a fragment of its pathway.
Gene identifiers with a prefix, such as lsn:LSA_08440, appear to be sequence matches in KEGG and can belong to other species.

1. N-Succinyl-LL-2,6-diaminoheptanedioate amidohydrolase (rxn01973_c), EC 3.5.1.18
   N-Succinyl-L-2,6-diaminopimelate + H2O <=> Succinate + LL-2,6-Diaminopimelate  (cytosol)
   Genes: lsn:LSA_08440 or sda:GGS_0373

2. DAPE (rxn27789_c), EC 5.1.1.7
   LL-2,6-Diaminopimelate <=> meso-2,6-Diaminopimelate  (cytosol)
   Genes: coc:Coch_1614

3. DAP-decarboxylase (rxn27788_c), EC 4.1.1.20
   meso-2,6-Diaminopimelate + H+ => L-Lysine + CO2  (cytosol)
   Genes: coc:Coch_2136

4. Udp-N-Acetylmuramoyl-L-Alanyl-D-Glutamate:(L)-Meso-2,6-Diaminoheptanedioate Gamma-Ligase (Adp-Forming) (rxn02011_c), EC 6.3.2.13
   UDP-N-acetylmuramoyl-L-alanyl-D-glutamate + ATP + meso-2,6-Diaminopimelate => UDP-N-acetylmuramoyl-L-alanyl-D-gamma-glutamyl-meso-2-6-diaminopimelate + ADP + Phosphate + H+  (cytosol)
   Genes: coc:Coch_1600

5. UDP-N-acetylmuramoyl-L-alanyl-D-glutamyl-meso-2,6-diaminopimeloyl-D-alanyl-D-alanine synthetase (rxn13914_c), EC 6.3.2.10, 6.3.2.15
   Ala-Ala + UDP-N-acetylmuramoyl-L-alanyl-D-gamma-glutamyl-meso-2-6-diaminopimelate + ATP <=> UDP-N-acetylmuramoyl-L-alanyl-D-glutamyl-6-carboxy-L-lysyl-D-alanyl- D-alanine + ADP + Phosphate + H+  (cytosol)
   Genes: net:Neut_0908 or coc:Coch_0755 or dsf:UWK_01734 or hmo:HM1_1592

6. Succinyl-Coa:2,3,4,5-Tetrahydropyridine-2,6-Dicarboxylate N-Succinyltransferase (rxn03031_c), EC 2.3.1.117
   tetrahydrodipicolinate + H2O + Succinyl-CoA <=> N-Succinyl-L-2-amino-6-oxopimelate + CoA  (cytosol)
   Genes: coc:Coch_1416

7. N-Succinyl-L-2,6-Diaminoheptanedioate:2-Oxoglutarate Amino-Transferase (rxn03087_c), EC 2.6.1.17
   2-Oxoglutarate + N-Succinyl-L-2,6-diaminopimelate <=> L-Glutamate + N-Succinyl-L-2-amino-6-oxopimelate  (cytosol)
   Genes: coc:Coch_0337

8. (S)-2,3,4,5-tetrahydropyridine-2,6-dicarboxylate:NAD(P)+ oxidoreductase (rxn27816_c), EC 1.3.1.26
   NAD + tetrahydrodipicolinate <=> Dihydrodipicolinate + NADH + H+  (cytosol)
   Genes: coc:Coch_1812

9. (S)-2,3,4,5-tetrahydropyridine-2,6-dicarboxylate:NAD(P)+ oxidoreductase (rxn27815_c), EC 1.3.1.26
   NADP + tetrahydrodipicolinate <=> NADPH + H+ + Dihydrodipicolinate  (cytosol)
   Genes: coc:Coch_1812